Pathway: Metabolic pathways - Alteromonas mediterranea UM7 (part 1 of 8)
KEGG pathway amai01100
Organism: Alteromonas mediterranea UM7 (Prokaryotes > Bacteria > other Gammaproteobacteria > Alteromonas)
Projected from a reference pathway through KEGG orthologs, so not all of it need apply to this organism.
Class: Pathway map

Fatty acid biosynthesis, elongation (module M00083, complete in this genome):
Step 1: Acetyl-[acyl-carrier protein] + Malonyl-[acyl-carrier protein] <=> Acetoacetyl-[acp]. Acetyl-[acyl-carrier protein] + Malonyl-[acyl-carrier protein] <=> Acetoacetyl-[acp] + CO2 + Acyl-carrier protein (R04355, EC 2.3.1.179, 2.3.1.41). Catalysed by 3-oxoacyl-[acyl-carrier-protein] synthase I: I635_12685; 3-oxoacyl-[acyl-carrier-protein] synthase II: I635_09095.
Step 2: Acetoacetyl-[acp] <=> (3R)-3-Hydroxybutanoyl-[acyl-carrier protein]. (3R)-3-Hydroxybutanoyl-[acyl-carrier protein] + NADP+ <=> Acetoacetyl-[acp] + NADPH + H+ (R04533, EC 1.1.1.100). Catalysed by 3-oxoacyl-[acyl-carrier protein] reductase: I635_05155, I635_09085.
Step 3: (3R)-3-Hydroxybutanoyl-[acyl-carrier protein] <=> But-2-enoyl-[acyl-carrier protein]. (3R)-3-Hydroxybutanoyl-[acyl-carrier protein] <=> But-2-enoyl-[acyl-carrier protein] + H2O (R04428, EC 4.2.1.59). Catalysed by 3-hydroxyacyl-[acyl-carrier protein] dehydratase / trans-2-decenoyl-[acyl-carrier protein] isomerase: I635_10775; 3-hydroxyacyl-[acyl-carrier-protein] dehydratase: fabZ (I635_04850).
Step 4: But-2-enoyl-[acyl-carrier protein] <=> Butyryl-[acp]. Butyryl-[acp] + NAD+ <=> But-2-enoyl-[acyl-carrier protein] + NADH + H+ (R04429, EC 1.3.1.9). Catalysed by enoyl-[acyl-carrier protein] reductase / trans-2-enoyl-CoA reductase (NAD+): I635_17340.
Step 5: Butyryl-[acp] + Malonyl-[acyl-carrier protein] <=> 3-Oxohexanoyl-[acp]. Butyryl-[acp] + Malonyl-[acyl-carrier protein] <=> 3-Oxohexanoyl-[acp] + CO2 + Acyl-carrier protein (R04952, EC 2.3.1.179, 2.3.1.41). Catalysed by 3-oxoacyl-[acyl-carrier-protein] synthase I: I635_12685; 3-oxoacyl-[acyl-carrier-protein] synthase II: I635_09095.
Step 6: 3-Oxohexanoyl-[acp] <=> (3R)-3-Hydroxyhexanoyl-[acyl-carrier protein]. (3R)-3-Hydroxyhexanoyl-[acyl-carrier protein] + NADP+ <=> 3-Oxohexanoyl-[acp] + NADPH + H+ (R04953, EC 1.1.1.100). Catalysed by 3-oxoacyl-[acyl-carrier protein] reductase: I635_05155, I635_09085.
Step 7: (3R)-3-Hydroxyhexanoyl-[acyl-carrier protein] <=> trans-Hex-2-enoyl-[acp]. (3R)-3-Hydroxyhexanoyl-[acyl-carrier protein] <=> trans-Hex-2-enoyl-[acp] + H2O (R04954, EC 4.2.1.59). Catalysed by 3-hydroxyacyl-[acyl-carrier protein] dehydratase / trans-2-decenoyl-[acyl-carrier protein] isomerase: I635_10775; 3-hydroxyacyl-[acyl-carrier-protein] dehydratase: fabZ.
Step 8: trans-Hex-2-enoyl-[acp] <=> Hexanoyl-[acp]. Hexanoyl-[acp] + NAD+ <=> trans-Hex-2-enoyl-[acp] + NADH + H+ (R04955, EC 1.3.1.9). Catalysed by enoyl-[acyl-carrier protein] reductase / trans-2-enoyl-CoA reductase (NAD+): I635_17340.
Step 9: Hexanoyl-[acp] + Malonyl-[acyl-carrier protein] <=> 3-Oxooctanoyl-[acp]. Hexanoyl-[acp] + Malonyl-[acyl-carrier protein] <=> 3-Oxooctanoyl-[acp] + CO2 + Acyl-carrier protein (R04957, EC 2.3.1.179, 2.3.1.41). Catalysed by 3-oxoacyl-[acyl-carrier-protein] synthase I: I635_12685; 3-oxoacyl-[acyl-carrier-protein] synthase II: I635_09095.
Step 10: 3-Oxooctanoyl-[acp] <=> (3R)-3-Hydroxyoctanoyl-[acyl-carrier protein]. (3R)-3-Hydroxyoctanoyl-[acyl-carrier protein] + NADP+ <=> 3-Oxooctanoyl-[acp] + NADPH + H+ (R04536, EC 1.1.1.100). Catalysed by 3-oxoacyl-[acyl-carrier protein] reductase: I635_05155, I635_09085.
Step 11: (3R)-3-Hydroxyoctanoyl-[acyl-carrier protein] <=> trans-Oct-2-enoyl-[acp]. (3R)-3-Hydroxyoctanoyl-[acyl-carrier protein] <=> trans-Oct-2-enoyl-[acp] + H2O (R04537, EC 4.2.1.59). Catalysed by 3-hydroxyacyl-[acyl-carrier protein] dehydratase / trans-2-decenoyl-[acyl-carrier protein] isomerase: I635_10775; 3-hydroxyacyl-[acyl-carrier-protein] dehydratase: fabZ.
Step 12: trans-Oct-2-enoyl-[acp] <=> Octanoyl-[acp]. Octanoyl-[acp] + NAD+ <=> trans-Oct-2-enoyl-[acp] + NADH + H+ (R04958, EC 1.3.1.9). Catalysed by enoyl-[acyl-carrier protein] reductase / trans-2-enoyl-CoA reductase (NAD+): I635_17340.
Step 13: Octanoyl-[acp] + Malonyl-[acyl-carrier protein] <=> 3-Oxodecanoyl-[acp]. Octanoyl-[acp] + Malonyl-[acyl-carrier protein] <=> 3-Oxodecanoyl-[acp] + CO2 + Acyl-carrier protein (R04960, EC 2.3.1.179, 2.3.1.41). Catalysed by 3-oxoacyl-[acyl-carrier-protein] synthase I: I635_12685; 3-oxoacyl-[acyl-carrier-protein] synthase II: I635_09095.
Step 14: 3-Oxodecanoyl-[acp] <=> (3R)-3-Hydroxydecanoyl-[acyl-carrier protein]. (3R)-3-Hydroxydecanoyl-[acyl-carrier protein] + NADP+ <=> 3-Oxodecanoyl-[acp] + NADPH (R04534, EC 1.1.1.100). Catalysed by 3-oxoacyl-[acyl-carrier protein] reductase: I635_05155, I635_09085.
Step 15: (3R)-3-Hydroxydecanoyl-[acyl-carrier protein] <=> trans-Dec-2-enoyl-[acp]. (3R)-3-Hydroxydecanoyl-[acyl-carrier protein] <=> trans-Dec-2-enoyl-[acp] + H2O (R04535, EC 4.2.1.59). Catalysed by 3-hydroxyacyl-[acyl-carrier protein] dehydratase / trans-2-decenoyl-[acyl-carrier protein] isomerase: I635_10775; 3-hydroxyacyl-[acyl-carrier-protein] dehydratase: fabZ.
Step 16: trans-Dec-2-enoyl-[acp] <=> Decanoyl-[acp]. Decanoyl-[acp] + NAD+ <=> trans-Dec-2-enoyl-[acp] + NADH + H+ (R04961, EC 1.3.1.9). Catalysed by enoyl-[acyl-carrier protein] reductase / trans-2-enoyl-CoA reductase (NAD+): I635_17340.
Step 17: Decanoyl-[acp] + Malonyl-[acyl-carrier protein] <=> 3-Oxododecanoyl-[acp]. Decanoyl-[acp] + Malonyl-[acyl-carrier protein] <=> 3-Oxododecanoyl-[acp] + CO2 + Acyl-carrier protein (R04963, EC 2.3.1.179, 2.3.1.41). Catalysed by 3-oxoacyl-[acyl-carrier-protein] synthase I: I635_12685; 3-oxoacyl-[acyl-carrier-protein] synthase II: I635_09095.
Step 18: 3-Oxododecanoyl-[acp] <=> (3R)-3-Hydroxydodecanoyl-[acyl-carrier protein]. (3R)-3-Hydroxydodecanoyl-[acyl-carrier protein] + NADP+ <=> 3-Oxododecanoyl-[acp] + NADPH + H+ (R04964, EC 1.1.1.100). Catalysed by 3-oxoacyl-[acyl-carrier protein] reductase: I635_05155, I635_09085.
Step 19: (3R)-3-Hydroxydodecanoyl-[acyl-carrier protein] <=> trans-Dodec-2-enoyl-[acp]. (3R)-3-Hydroxydodecanoyl-[acyl-carrier protein] <=> trans-Dodec-2-enoyl-[acp] + H2O (R04965, EC 4.2.1.59). Catalysed by 3-hydroxyacyl-[acyl-carrier protein] dehydratase / trans-2-decenoyl-[acyl-carrier protein] isomerase: I635_10775; 3-hydroxyacyl-[acyl-carrier-protein] dehydratase: fabZ.
Step 20: trans-Dodec-2-enoyl-[acp] <=> Dodecanoyl-[acyl-carrier protein]. Dodecanoyl-[acyl-carrier protein] + NAD+ <=> trans-Dodec-2-enoyl-[acp] + NADH + H+ (R04724, EC 1.3.1.9). Catalysed by enoyl-[acyl-carrier protein] reductase / trans-2-enoyl-CoA reductase (NAD+): I635_17340.
Step 21: Dodecanoyl-[acyl-carrier protein] + Malonyl-[acyl-carrier protein] <=> 3-Oxotetradecanoyl-[acp]. Dodecanoyl-[acyl-carrier protein] + Malonyl-[acyl-carrier protein] <=> 3-Oxotetradecanoyl-[acp] + CO2 + Acyl-carrier protein (R04726, EC 2.3.1.179, 2.3.1.41). Catalysed by 3-oxoacyl-[acyl-carrier-protein] synthase I: I635_12685; 3-oxoacyl-[acyl-carrier-protein] synthase II: I635_09095.
Step 22: 3-Oxotetradecanoyl-[acp] <=> (3R)-3-Hydroxytetradecanoyl-[acyl-carrier protein]. (3R)-3-Hydroxytetradecanoyl-[acyl-carrier protein] + NADP+ <=> 3-Oxotetradecanoyl-[acp] + NADPH + H+ (R04566, EC 1.1.1.100). Catalysed by 3-oxoacyl-[acyl-carrier protein] reductase: I635_05155, I635_09085.
Step 23: (3R)-3-Hydroxytetradecanoyl-[acyl-carrier protein] <=> trans-Tetradec-2-enoyl-[acp]. (3R)-3-Hydroxytetradecanoyl-[acyl-carrier protein] <=> trans-Tetradec-2-enoyl-[acp] + H2O (R04568, EC 4.2.1.59). Catalysed by 3-hydroxyacyl-[acyl-carrier protein] dehydratase / trans-2-decenoyl-[acyl-carrier protein] isomerase: I635_10775; 3-hydroxyacyl-[acyl-carrier-protein] dehydratase: fabZ.
Step 24: trans-Tetradec-2-enoyl-[acp] <=> Tetradecanoyl-[acp]. Tetradecanoyl-[acp] + NAD+ <=> trans-Tetradec-2-enoyl-[acp] + NADH + H+ (R04966, EC 1.3.1.9). Catalysed by enoyl-[acyl-carrier protein] reductase / trans-2-enoyl-CoA reductase (NAD+): I635_17340.
Step 25: Tetradecanoyl-[acp] + Malonyl-[acyl-carrier protein] <=> 3-Oxohexadecanoyl-[acp]. Tetradecanoyl-[acp] + Malonyl-[acyl-carrier protein] <=> 3-Oxohexadecanoyl-[acp] + CO2 + Acyl-carrier protein (R04968, EC 2.3.1.179, 2.3.1.41). Catalysed by 3-oxoacyl-[acyl-carrier-protein] synthase I: I635_12685; 3-oxoacyl-[acyl-carrier-protein] synthase II: I635_09095.
Step 26: 3-Oxohexadecanoyl-[acp] <=> (3R)-3-Hydroxypalmitoyl-[acyl-carrier protein]. (3R)-3-Hydroxypalmitoyl-[acyl-carrier protein] + NADP+ <=> 3-Oxohexadecanoyl-[acp] + NADPH + H+ (R04543, EC 1.1.1.100). Catalysed by 3-oxoacyl-[acyl-carrier protein] reductase: I635_05155, I635_09085.
Step 27: (3R)-3-Hydroxypalmitoyl-[acyl-carrier protein] <=> trans-Hexadec-2-enoyl-[acp]. (3R)-3-Hydroxypalmitoyl-[acyl-carrier protein] <=> trans-Hexadec-2-enoyl-[acp] + H2O (R04544, EC 4.2.1.59). Catalysed by 3-hydroxyacyl-[acyl-carrier protein] dehydratase / trans-2-decenoyl-[acyl-carrier protein] isomerase: I635_10775; 3-hydroxyacyl-[acyl-carrier-protein] dehydratase: fabZ.
Step 28: trans-Hexadec-2-enoyl-[acp] <=> Hexadecanoyl-[acp]. Hexadecanoyl-[acp] + NAD+ <=> trans-Hexadec-2-enoyl-[acp] + NADH + H+ (R04969, EC 1.3.1.9). Catalysed by enoyl-[acyl-carrier protein] reductase / trans-2-enoyl-CoA reductase (NAD+): I635_17340.

beta-Oxidation (module M00087, complete in this genome):
Step 1: Palmitoyl-CoA <=> trans-Hexadec-2-enoyl-CoA. Palmitoyl-CoA + FAD <=> trans-Hexadec-2-enoyl-CoA + FADH2 (R01279, EC 1.3.8.7, 1.3.99.-). Catalysed by acyl-CoA dehydrogenase: I635_00595, I635_11740; acyl-CoA dehydrogenase: fadE (I635_11260), I635_14220.
Step 2: trans-Hexadec-2-enoyl-CoA <=> (S)-3-Hydroxyhexadecanoyl-CoA. (S)-3-Hydroxyhexadecanoyl-CoA <=> trans-Hexadec-2-enoyl-CoA + H2O (R04738, EC 4.2.1.17). Catalysed by 3-hydroxyacyl-CoA dehydrogenase / enoyl-CoA hydratase / 3-hydroxybutyryl-CoA epimerase: fadJ (I635_06650); 3-hydroxyacyl-CoA dehydrogenase / enoyl-CoA hydratase / 3-hydroxybutyryl-CoA epimerase / enoyl-CoA isomerase: fadB (I635_02905).
Step 3: (S)-3-Hydroxyhexadecanoyl-CoA <=> 3-Oxopalmitoyl-CoA. (S)-3-Hydroxyhexadecanoyl-CoA + NAD+ <=> 3-Oxopalmitoyl-CoA + NADH + H+ (R04737, EC 1.1.1.35). Catalysed by 3-hydroxyacyl-CoA dehydrogenase / enoyl-CoA hydratase / 3-hydroxybutyryl-CoA epimerase: fadJ; 3-hydroxyacyl-CoA dehydrogenase / enoyl-CoA hydratase / 3-hydroxybutyryl-CoA epimerase / enoyl-CoA isomerase: fadB; 3-hydroxyacyl-CoA dehydrogenase: I635_09165.
Step 4: 3-Oxopalmitoyl-CoA <=> Tetradecanoyl-CoA + Acetyl-CoA. Tetradecanoyl-CoA + Acetyl-CoA <=> CoA + 3-Oxopalmitoyl-CoA (R03991, EC 2.3.1.16). Catalysed by acetyl-CoA acyltransferase: I635_09170, fadA (I635_02900), fadI (I635_06645).
Step 5: Tetradecanoyl-CoA <=> trans-Tetradec-2-enoyl-CoA. Tetradecanoyl-CoA + FAD <=> trans-Tetradec-2-enoyl-CoA + FADH2 (R03990, EC 1.3.8.7, 1.3.99.-). Catalysed by acyl-CoA dehydrogenase: I635_00595, I635_11740; acyl-CoA dehydrogenase: fadE, I635_14220.
Step 6: trans-Tetradec-2-enoyl-CoA <=> (S)-3-Hydroxytetradecanoyl-CoA. (S)-3-Hydroxytetradecanoyl-CoA <=> trans-Tetradec-2-enoyl-CoA + H2O (R04740, EC 4.2.1.17). Catalysed by 3-hydroxyacyl-CoA dehydrogenase / enoyl-CoA hydratase / 3-hydroxybutyryl-CoA epimerase: fadJ; 3-hydroxyacyl-CoA dehydrogenase / enoyl-CoA hydratase / 3-hydroxybutyryl-CoA epimerase / enoyl-CoA isomerase: fadB.
Step 7: (S)-3-Hydroxytetradecanoyl-CoA <=> 3-Oxotetradecanoyl-CoA. (S)-3-Hydroxytetradecanoyl-CoA + NAD+ <=> 3-Oxotetradecanoyl-CoA + NADH (R04739, EC 1.1.1.35). Catalysed by 3-hydroxyacyl-CoA dehydrogenase / enoyl-CoA hydratase / 3-hydroxybutyryl-CoA epimerase: fadJ; 3-hydroxyacyl-CoA dehydrogenase / enoyl-CoA hydratase / 3-hydroxybutyryl-CoA epimerase / enoyl-CoA isomerase: fadB; 3-hydroxyacyl-CoA dehydrogenase: I635_09165.
Step 8: 3-Oxotetradecanoyl-CoA <=> Lauroyl-CoA + Acetyl-CoA. Lauroyl-CoA + Acetyl-CoA <=> CoA + 3-Oxotetradecanoyl-CoA (R03858, EC 2.3.1.16). Catalysed by acetyl-CoA acyltransferase: I635_09170, fadA, fadI.
Step 9: Lauroyl-CoA <=> 2-trans-Dodecenoyl-CoA. Lauroyl-CoA + FAD <=> 2-trans-Dodecenoyl-CoA + FADH2 (R03857, EC 1.3.8.7, 1.3.99.-). Catalysed by acyl-CoA dehydrogenase: I635_00595, I635_11740; acyl-CoA dehydrogenase: fadE, I635_14220.
Step 10: 2-trans-Dodecenoyl-CoA <=> (S)-3-Hydroxydodecanoyl-CoA. (S)-3-Hydroxydodecanoyl-CoA <=> 2-trans-Dodecenoyl-CoA + H2O (R04170, EC 4.2.1.17). Catalysed by 3-hydroxyacyl-CoA dehydrogenase / enoyl-CoA hydratase / 3-hydroxybutyryl-CoA epimerase: fadJ; 3-hydroxyacyl-CoA dehydrogenase / enoyl-CoA hydratase / 3-hydroxybutyryl-CoA epimerase / enoyl-CoA isomerase: fadB.
Step 11: (S)-3-Hydroxydodecanoyl-CoA <=> 3-Oxododecanoyl-CoA. (S)-3-Hydroxydodecanoyl-CoA + NAD+ <=> 3-Oxododecanoyl-CoA + NADH + H+ (R04741, EC 1.1.1.35). Catalysed by 3-hydroxyacyl-CoA dehydrogenase / enoyl-CoA hydratase / 3-hydroxybutyryl-CoA epimerase: fadJ; 3-hydroxyacyl-CoA dehydrogenase / enoyl-CoA hydratase / 3-hydroxybutyryl-CoA epimerase / enoyl-CoA isomerase: fadB; 3-hydroxyacyl-CoA dehydrogenase: I635_09165.
Step 12: 3-Oxododecanoyl-CoA <=> Decanoyl-CoA + Acetyl-CoA. Decanoyl-CoA + Acetyl-CoA <=> CoA + 3-Oxododecanoyl-CoA (R04742, EC 2.3.1.16). Catalysed by acetyl-CoA acyltransferase: I635_09170, fadA, fadI.
Step 13: Decanoyl-CoA <=> trans-Dec-2-enoyl-CoA. Decanoyl-CoA + FAD <=> trans-Dec-2-enoyl-CoA + FADH2 (R04754, EC 1.3.8.7, 1.3.99.-). Catalysed by acyl-CoA dehydrogenase: I635_00595, I635_11740; acyl-CoA dehydrogenase: fadE, I635_14220.
Step 14: trans-Dec-2-enoyl-CoA <=> (S)-Hydroxydecanoyl-CoA. (S)-Hydroxydecanoyl-CoA <=> trans-Dec-2-enoyl-CoA + H2O (R04744, EC 4.2.1.17). Catalysed by 3-hydroxyacyl-CoA dehydrogenase / enoyl-CoA hydratase / 3-hydroxybutyryl-CoA epimerase: fadJ; 3-hydroxyacyl-CoA dehydrogenase / enoyl-CoA hydratase / 3-hydroxybutyryl-CoA epimerase / enoyl-CoA isomerase: fadB.
Step 15: (S)-Hydroxydecanoyl-CoA <=> 3-Oxodecanoyl-CoA. (S)-Hydroxydecanoyl-CoA + NAD+ <=> 3-Oxodecanoyl-CoA + NADH + H+ (R04743, EC 1.1.1.35). Catalysed by 3-hydroxyacyl-CoA dehydrogenase: I635_09165.
Step 16: 3-Oxodecanoyl-CoA <=> Octanoyl-CoA + Acetyl-CoA. Octanoyl-CoA + Acetyl-CoA <=> CoA + 3-Oxodecanoyl-CoA (R03778, EC 2.3.1.16). Catalysed by acetyl-CoA acyltransferase: I635_09170, fadA, fadI.
Step 17: Octanoyl-CoA <=> trans-Oct-2-enoyl-CoA. Octanoyl-CoA + FAD <=> trans-Oct-2-enoyl-CoA + FADH2 (R03777, EC 1.3.8.7, 1.3.99.-). Catalysed by acyl-CoA dehydrogenase: I635_00595, I635_11740; acyl-CoA dehydrogenase: fadE, I635_14220.
Step 18: trans-Oct-2-enoyl-CoA <=> (S)-3-Hydroxyoctanoyl-CoA. (S)-3-Hydroxyoctanoyl-CoA <=> trans-Oct-2-enoyl-CoA + H2O (R04746, EC 4.2.1.17). Catalysed by 3-hydroxyacyl-CoA dehydrogenase / enoyl-CoA hydratase / 3-hydroxybutyryl-CoA epimerase: fadJ; 3-hydroxyacyl-CoA dehydrogenase / enoyl-CoA hydratase / 3-hydroxybutyryl-CoA epimerase / enoyl-CoA isomerase: fadB.
Step 19: (S)-3-Hydroxyoctanoyl-CoA <=> 3-Oxooctanoyl-CoA. (S)-3-Hydroxyoctanoyl-CoA + NAD+ <=> 3-Oxooctanoyl-CoA + NADH + H+ (R04745, EC 1.1.1.35). Catalysed by 3-hydroxyacyl-CoA dehydrogenase / enoyl-CoA hydratase / 3-hydroxybutyryl-CoA epimerase: fadJ; 3-hydroxyacyl-CoA dehydrogenase / enoyl-CoA hydratase / 3-hydroxybutyryl-CoA epimerase / enoyl-CoA isomerase: fadB; 3-hydroxyacyl-CoA dehydrogenase: I635_09165.
Step 20: 3-Oxooctanoyl-CoA <=> Hexanoyl-CoA + Acetyl-CoA. Hexanoyl-CoA + Acetyl-CoA <=> CoA + 3-Oxooctanoyl-CoA (R04747, EC 2.3.1.16). Catalysed by acetyl-CoA acyltransferase: I635_09170, fadA, fadI.
Step 21: Hexanoyl-CoA <=> trans-Hex-2-enoyl-CoA. Hexanoyl-CoA + FAD <=> trans-Hex-2-enoyl-CoA + FADH2 (R04751, EC 1.3.8.7, 1.3.99.-). Catalysed by acyl-CoA dehydrogenase: I635_00595, I635_11740; acyl-CoA dehydrogenase: fadE, I635_14220.
Step 22: trans-Hex-2-enoyl-CoA <=> (S)-Hydroxyhexanoyl-CoA. (S)-Hydroxyhexanoyl-CoA <=> trans-Hex-2-enoyl-CoA + H2O (R04749, EC 4.2.1.17). Catalysed by 3-hydroxyacyl-CoA dehydrogenase / enoyl-CoA hydratase / 3-hydroxybutyryl-CoA epimerase: fadJ; 3-hydroxyacyl-CoA dehydrogenase / enoyl-CoA hydratase / 3-hydroxybutyryl-CoA epimerase / enoyl-CoA isomerase: fadB.
Step 23: (S)-Hydroxyhexanoyl-CoA <=> 3-Oxohexanoyl-CoA. (S)-Hydroxyhexanoyl-CoA + NAD+ <=> 3-Oxohexanoyl-CoA + NADH + H+ (R04748, EC 1.1.1.35). Catalysed by 3-hydroxyacyl-CoA dehydrogenase / enoyl-CoA hydratase / 3-hydroxybutyryl-CoA epimerase: fadJ; 3-hydroxyacyl-CoA dehydrogenase / enoyl-CoA hydratase / 3-hydroxybutyryl-CoA epimerase / enoyl-CoA isomerase: fadB; 3-hydroxyacyl-CoA dehydrogenase: I635_09165.
Step 24: 3-Oxohexanoyl-CoA <=> Butanoyl-CoA + Acetyl-CoA. Acetyl-CoA + Butanoyl-CoA <=> CoA + 3-Oxohexanoyl-CoA (R01177, EC 2.3.1.16, 2.3.1.9). Catalysed by acetyl-CoA C-acetyltransferase: I635_08480, I635_09170; acetyl-CoA acyltransferase: I635_09170, fadA, fadI.
Step 25: Butanoyl-CoA <=> Crotonoyl-CoA. Butanoyl-CoA + FAD <=> FADH2 + Crotonoyl-CoA (R01175, EC 1.3.8.7, 1.3.99.-). Catalysed by acyl-CoA dehydrogenase: I635_00595, I635_11740; acyl-CoA dehydrogenase: fadE, I635_14220.
Step 26: Crotonoyl-CoA <=> (S)-3-Hydroxybutanoyl-CoA. (S)-3-Hydroxybutanoyl-CoA <=> Crotonoyl-CoA + H2O (R03026, EC 4.2.1.150, 4.2.1.17). Catalysed by short-chain-enoyl-CoA hydratase: I635_20280; 3-hydroxyacyl-CoA dehydrogenase / enoyl-CoA hydratase / 3-hydroxybutyryl-CoA epimerase: fadJ; 3-hydroxyacyl-CoA dehydrogenase / enoyl-CoA hydratase / 3-hydroxybutyryl-CoA epimerase / enoyl-CoA isomerase: fadB.
Step 27: (S)-3-Hydroxybutanoyl-CoA <=> Acetoacetyl-CoA. (S)-3-Hydroxybutanoyl-CoA + NAD+ <=> Acetoacetyl-CoA + NADH + H+ (R01975, EC 1.1.1.35). Catalysed by 3-hydroxyacyl-CoA dehydrogenase / enoyl-CoA hydratase / 3-hydroxybutyryl-CoA epimerase: fadJ; 3-hydroxyacyl-CoA dehydrogenase / enoyl-CoA hydratase / 3-hydroxybutyryl-CoA epimerase / enoyl-CoA isomerase: fadB; 3-hydroxyacyl-CoA dehydrogenase: I635_09165.
Step 28: Acetoacetyl-CoA <=> Acetyl-CoA. 2 Acetyl-CoA <=> CoA + Acetoacetyl-CoA (R00238, EC 2.3.1.16, 2.3.1.9). Catalysed by acetyl-CoA C-acetyltransferase: I635_08480, I635_09170; acetyl-CoA acyltransferase: I635_09170, fadA, fadI.

Tetrahydrofolate biosynthesis, GTP => THF (module M00126, complete in this genome):
Step 1: GTP <=> Formamidopyrimidine nucleoside triphosphate. GTP + H2O <=> Formamidopyrimidine nucleoside triphosphate (R00428, EC 3.5.4.16). Catalysed by GTP cyclohydrolase IA: folE (I635_18640).
Step 2: Formamidopyrimidine nucleoside triphosphate <=> 2,5-Diaminopyrimidine nucleoside triphosphate. Formamidopyrimidine nucleoside triphosphate + H2O <=> 2,5-Diaminopyrimidine nucleoside triphosphate + Formate (R05046, EC 3.5.4.16). Catalysed by GTP cyclohydrolase IA: folE.
Step 3: 2,5-Diaminopyrimidine nucleoside triphosphate <=> 2,5-Diamino-6-(5'-triphosphoryl-3',4'-trihydroxy-2'-oxopentyl)-amino-4-oxopyrimidine (R05048, EC 3.5.4.16). Catalysed by GTP cyclohydrolase IA: folE.
Step 4: 2,5-Diamino-6-(5'-triphosphoryl-3',4'-trihydroxy-2'-oxopentyl)-amino-4-oxopyrimidine <=> 7,8-Dihydroneopterin 3'-triphosphate. 7,8-Dihydroneopterin 3'-triphosphate + H2O <=> 2,5-Diamino-6-(5'-triphosphoryl-3',4'-trihydroxy-2'-oxopentyl)-amino-4-oxopyrimidine (R04639, EC 3.5.4.16). Catalysed by GTP cyclohydrolase IA: folE.
Step 5: 7,8-Dihydroneopterin 3'-triphosphate <=> Dihydroneopterin phosphate. 7,8-Dihydroneopterin 3'-triphosphate + H2O <=> Dihydroneopterin phosphate + Diphosphate (R04638, EC 3.6.1.67). Catalysed by dihydroneopterin triphosphate diphosphatase: I635_06880.
Step 6: Dihydroneopterin phosphate <=> 7,8-Dihydroneopterin. Reaction R04621. No gene is listed for this step.
  Alternative to steps 5-6: 7,8-Dihydroneopterin 3'-triphosphate <=> 7,8-Dihydroneopterin. 7,8-Dihydroneopterin 3'-triphosphate + 3 H2O <=> 7,8-Dihydroneopterin + 3 Orthophosphate (R04620, EC 3.1.3.1). Catalysed by alkaline phosphatase: I635_13920; alkaline phosphatase D: I635_17970.
Step 7: 7,8-Dihydroneopterin <=> 6-(Hydroxymethyl)-7,8-dihydropterin. 7,8-Dihydroneopterin <=> Glycolaldehyde + 6-(Hydroxymethyl)-7,8-dihydropterin (R03504, EC 4.1.2.25). Catalysed by 7,8-dihydroneopterin aldolase/epimerase/oxygenase: I635_03470.
Step 8: 6-(Hydroxymethyl)-7,8-dihydropterin <=> 6-Hydroxymethyl-7,8-dihydropterin diphosphate. ATP + 6-(Hydroxymethyl)-7,8-dihydropterin <=> AMP + 6-Hydroxymethyl-7,8-dihydropterin diphosphate (R03503, EC 2.7.6.3). Catalysed by 2-amino-4-hydroxy-6-hydroxymethyldihydropteridine diphosphokinase: I635_03475, I635_18375.
Step 9: From the product of step 7: 6-(Hydroxymethyl)-7,8-dihydropterin <=> Dihydropteroate. 6-(Hydroxymethyl)-7,8-dihydropterin + 4-Aminobenzoate <=> Dihydropteroate + H2O (R03066, EC 2.5.1.15). Catalysed by dihydropteroate synthase: I635_09820.
Step 10: From the product of step 8: 6-Hydroxymethyl-7,8-dihydropterin diphosphate <=> Dihydropteroate. 6-Hydroxymethyl-7,8-dihydropterin diphosphate + 4-Aminobenzoate <=> Diphosphate + Dihydropteroate (R03067, EC 2.5.1.15). Catalysed by dihydropteroate synthase: I635_09820.
Step 11: Dihydropteroate <=> Dihydrofolate. ATP + Dihydropteroate + L-Glutamate <=> ADP + Orthophosphate + Dihydrofolate (R02237, EC 6.3.2.12, 6.3.2.17). Catalysed by dihydrofolate synthase / folylpolyglutamate synthase: I635_12630.
Step 12: Dihydrofolate <=> Tetrahydrofolate. Tetrahydrofolate + NAD+ <=> Dihydrofolate + NADH + H+ (R00936, EC 1.5.1.3). Catalysed by dihydrofolate reductase: I635_02945; dihydromonapterin reductase / dihydrofolate reductase: I635_18645. Alternatively: Tetrahydrofolate + NADP+ <=> Dihydrofolate + NADPH + H+ (R00939, EC 1.5.1.3). Catalysed by dihydrofolate reductase: I635_02945; dihydromonapterin reductase / dihydrofolate reductase: I635_18645.

Citrate cycle (TCA cycle, Krebs cycle) (module M00009, complete in this genome):
Step 1: Acetyl-CoA + Oxaloacetate <=> Citrate. Citrate + CoA <=> Acetyl-CoA + H2O + Oxaloacetate (R00351, EC 2.3.3.1, 2.3.3.5). Catalysed by citrate synthase: I635_10270; 2-methylcitrate synthase: I635_15605.
Step 2: Citrate <=> Isocitrate. Citrate <=> cis-Aconitate + H2O (R01325, EC 4.2.1.3). Catalysed by aconitate hydratase: I635_01995; aconitate hydratase 2 / 2-methylisocitrate dehydratase: I635_03600, I635_03620. Then: Isocitrate <=> cis-Aconitate + H2O (R01900, EC 4.2.1.3). Catalysed by aconitate hydratase: I635_01995; aconitate hydratase 2 / 2-methylisocitrate dehydratase: I635_03600, I635_03620. Alternatively: Citrate <=> Isocitrate (R01324, EC 4.2.1.3). Catalysed by aconitate hydratase: I635_01995; aconitate hydratase 2 / 2-methylisocitrate dehydratase: I635_03600, I635_03620.
Step 3: Isocitrate <=> 2-Oxoglutarate. Isocitrate + NADP+ <=> Oxalosuccinate + NADPH + H+ (R01899, EC 1.1.1.42). Catalysed by isocitrate dehydrogenase: I635_09630. Then: Oxalosuccinate <=> 2-Oxoglutarate + CO2 (R00268, EC 1.1.1.42). Catalysed by isocitrate dehydrogenase: I635_09630. Alternatively: Isocitrate + NADP+ <=> 2-Oxoglutarate + CO2 + NADPH + H+ (R00267, EC 1.1.1.42). Catalysed by isocitrate dehydrogenase: I635_09630. Alternatively: Isocitrate + NAD+ <=> 2-Oxoglutarate + CO2 + NADH + H+ (R00709, EC 1.1.1.41). Catalysed by isocitrate dehydrogenase (NAD+): I635_04710.
Step 4: 2-Oxoglutarate + Enzyme N6-(lipoyl)lysine => [Dihydrolipoyllysine-residue succinyltransferase] S-succinyldihydrolipoyllysine. 2-Oxoglutarate + Thiamin diphosphate <=> 3-Carboxy-1-hydroxypropyl-ThPP + CO2 (R00621, EC 1.2.4.2). Catalysed by 2-oxoglutarate dehydrogenase E1 component: sucA (I635_10295). Then: 3-Carboxy-1-hydroxypropyl-ThPP + Enzyme N6-(lipoyl)lysine <=> [Dihydrolipoyllysine-residue succinyltransferase] S-succinyldihydrolipoyllysine + Thiamin diphosphate (R03316, EC 1.2.4.2). Catalysed by 2-oxoglutarate dehydrogenase E1 component: sucA. Alternatively: 2-Oxoglutarate + Enzyme N6-(lipoyl)lysine <=> [Dihydrolipoyllysine-residue succinyltransferase] S-succinyldihydrolipoyllysine + CO2 (R01700, EC 1.2.4.2). Catalysed by 2-oxoglutarate dehydrogenase E1 component: sucA.
Step 5: [Dihydrolipoyllysine-residue succinyltransferase] S-succinyldihydrolipoyllysine => Succinyl-CoA + Enzyme N6-(dihydrolipoyl)lysine. Succinyl-CoA + Enzyme N6-(dihydrolipoyl)lysine <=> CoA + [Dihydrolipoyllysine-residue succinyltransferase] S-succinyldihydrolipoyllysine (R02570, EC 2.3.1.61). Catalysed by 2-oxoglutarate dehydrogenase E2 component (dihydrolipoamide succinyltransferase): I635_10300.
Step 6: Enzyme N6-(dihydrolipoyl)lysine <=> Enzyme N6-(lipoyl)lysine. Enzyme N6-(dihydrolipoyl)lysine + NAD+ <=> Enzyme N6-(lipoyl)lysine + NADH + H+ (R07618, EC 1.8.1.4). Catalysed by dihydrolipoyl dehydrogenase: I635_05965, I635_14950.
Step 7: Succinyl-CoA <=> Succinate. ATP + Succinate + CoA <=> ADP + Orthophosphate + Succinyl-CoA (R00405, EC 6.2.1.5). Catalysed by succinyl-CoA synthetase alpha subunit: I635_10310; succinyl-CoA synthetase beta subunit: I635_10305.
Step 8: Succinate <=> Fumarate. Quinone + Succinate <=> Hydroquinone + Fumarate (R02164, EC 1.3.5.1). Catalysed by succinate dehydrogenase flavoprotein subunit: sdhA (I635_10285); succinate dehydrogenase iron-sulfur subunit: I635_10290; succinate dehydrogenase cytochrome b subunit: I635_10275; succinate dehydrogenase membrane anchor subunit: I635_10280.
Step 9: Fumarate <=> (S)-Malate. (S)-Malate <=> Fumarate + H2O (R01082, EC 4.2.1.2). Catalysed by fumarate hydratase, class I: I635_10615; fumarate hydratase, class II: I635_15815.
Step 10: (S)-Malate <=> Oxaloacetate. (S)-Malate + NAD+ <=> Oxaloacetate + NADH + H+ (R00342, EC 1.1.1.37). Catalysed by malate dehydrogenase: I635_17370.

Pentose phosphate pathway (Pentose phosphate cycle) (module M00004, complete in this genome):
Step 1: beta-D-Glucose 6-phosphate <=> D-Glucono-1,5-lactone 6-phosphate. beta-D-Glucose 6-phosphate + NADP+ <=> D-Glucono-1,5-lactone 6-phosphate + NADPH + H+ (R02736, EC 1.1.1.363, 1.1.1.49). Catalysed by glucose-6-phosphate 1-dehydrogenase: I635_12150, I635_12225, I635_20320. Alternatively: beta-D-Glucose 6-phosphate + NAD+ <=> D-Glucono-1,5-lactone 6-phosphate + NADH + H+ (R10907, EC 1.1.1.363). Catalysed by glucose-6-phosphate 1-dehydrogenase: I635_12150, I635_12225, I635_20320.
Step 2: D-Glucono-1,5-lactone 6-phosphate <=> 6-Phospho-D-gluconate. D-Glucono-1,5-lactone 6-phosphate + H2O <=> 6-Phospho-D-gluconate (R02035, EC 3.1.1.31). Catalysed by 6-phosphogluconolactonase: I635_12145, I635_12220, I635_20315.
Step 3: 6-Phospho-D-gluconate <=> D-Ribulose 5-phosphate. 6-Phospho-D-gluconate + NADP+ <=> D-Ribulose 5-phosphate + CO2 + NADPH + H+ (R01528, EC 1.1.1.44). Catalysed by 6-phosphogluconate dehydrogenase: I635_12100. Alternatively: 6-Phospho-D-gluconate + NAD+ <=> D-Ribulose 5-phosphate + CO2 + NADH + H+ (R10221, EC 1.1.1.343). Catalysed by 6-phosphogluconate dehydrogenase: I635_12100.
Step 4: D-Ribulose 5-phosphate <=> D-Xylulose 5-phosphate (R01529, EC 5.1.3.1). Catalysed by ribulose-phosphate 3-epimerase: I635_02270.
Step 5: From the product of step 3: D-Ribulose 5-phosphate <=> D-Ribose 5-phosphate. D-Ribose 5-phosphate <=> D-Ribulose 5-phosphate (R01056, EC 5.3.1.6). Catalysed by ribose 5-phosphate isomerase A: I635_14895.
Step 6: D-Ribose 5-phosphate + D-Xylulose 5-phosphate <=> Sedoheptulose 7-phosphate + D-Glyceraldehyde 3-phosphate. Sedoheptulose 7-phosphate + D-Glyceraldehyde 3-phosphate <=> D-Ribose 5-phosphate + D-Xylulose 5-phosphate (R01641, EC 2.2.1.1). Catalysed by transketolase: I635_04030, I635_19755.
Step 7: Sedoheptulose 7-phosphate + D-Glyceraldehyde 3-phosphate <=> D-Erythrose 4-phosphate + D-Fructose 6-phosphate (R08575, EC 2.2.1.2). Catalysed by transaldolase: I635_15365, I635_19770.
Step 8: D-Erythrose 4-phosphate + D-Xylulose 5-phosphate <=> D-Fructose 6-phosphate + D-Glyceraldehyde 3-phosphate. D-Fructose 6-phosphate + D-Glyceraldehyde 3-phosphate <=> D-Erythrose 4-phosphate + D-Xylulose 5-phosphate (R01067, EC 2.2.1.1). Catalysed by transketolase: I635_04030, I635_19755.
Step 9: D-Fructose 6-phosphate <=> alpha-D-Glucose 6-phosphate. alpha-D-Glucose 6-phosphate <=> D-Fructose 6-phosphate (R13199, EC 5.3.1.9). Catalysed by glucose-6-phosphate isomerase: pgi (I635_15370).
Step 10: alpha-D-Glucose 6-phosphate <=> beta-D-Glucose 6-phosphate (R02739, EC 5.1.3.15, 5.3.1.9). Catalysed by glucose-6-phosphate 1-epimerase: I635_12125; glucose-6-phosphate isomerase: pgi.

Valine/isoleucine biosynthesis, pyruvate => valine / 2-oxobutanoate => isoleucine (module M00019, complete in this genome):
Step 1: Pyruvate <=> (S)-2-Acetolactate. (S)-2-Acetolactate + CO2 <=> 2 Pyruvate (R00226, EC 2.2.1.6). Catalysed by acetolactate synthase I/II/III large subunit: I635_02530, I635_18740; acetolactate synthase I/III small subunit: I635_02535.
Step 2: (S)-2-Acetolactate <=> 3-Hydroxy-3-methyl-2-oxobutanoic acid (R05071, EC 1.1.1.86). Catalysed by ketol-acid reductoisomerase: I635_19965.
Step 3: 3-Hydroxy-3-methyl-2-oxobutanoic acid => (R)-2,3-Dihydroxy-3-methylbutanoate. (R)-2,3-Dihydroxy-3-methylbutanoate + NADP+ <=> 3-Hydroxy-3-methyl-2-oxobutanoic acid + NADPH + H+ (R04440, EC 1.1.1.86). Catalysed by ketol-acid reductoisomerase: I635_19965.
  Alternative to steps 2-3: (S)-2-Acetolactate => (R)-2,3-Dihydroxy-3-methylbutanoate. (R)-2,3-Dihydroxy-3-methylbutanoate + NADP+ <=> (S)-2-Acetolactate + NADPH + H+ (R04439, EC 1.1.1.86). Catalysed by ketol-acid reductoisomerase: I635_19965.
Step 4: (R)-2,3-Dihydroxy-3-methylbutanoate <=> 3-Methyl-2-oxobutanoic acid. (R)-2,3-Dihydroxy-3-methylbutanoate <=> 3-Methyl-2-oxobutanoic acid + H2O (R04441, EC 4.2.1.9). Catalysed by dihydroxy-acid dehydratase: I635_19945.
Step 5: 3-Methyl-2-oxobutanoic acid <=> L-Valine. L-Valine + 2-Oxoglutarate <=> 3-Methyl-2-oxobutanoic acid + L-Glutamate (R01214, EC 2.6.1.42). Catalysed by branched-chain amino acid aminotransferase: I635_01980.
